One subsystem of Lactobacillus plantarum strain O2T60C (Tjmoutinho/Lactobacillus), a genome-scale metabolic model of Lactiplantibacillus plantarum: 3 reactions and 1 gene.
The model file names no subsystems; reactions are grouped by the subsystem or pathway that their identifiers have in BiGG, VMH, KEGG or MetaCyc, so a group may be only a fragment of its pathway.

- S-Adenosyl-L-methionine + Cycloartenol ⇌ S-Adenosyl-homocysteine + H+ + 24-Methylenecycloartanol in the cytosol. rxn07312 (EC 2.1.1.41), encoded by 1590_._479_._peg_._2222.
- S-Adenosyl-L-methionine + Zymosterol ⇌ S-Adenosyl-homocysteine + H+ + Fecosterol in the cytosol. S-Adenosyl-L-methionine:zymosterol C-methyltransferase (EC 2.1.1.41), encoded by 1590_._479_._peg_._2222.
- Lanosterol → Squalene 2,3-oxide in the cytosol. (S)-2,3-Epoxysqualene mutase (cyclizing, lanosterol-forming) (EC 5.4.99.7), no gene assigned.

Subsystem: Steroid biosynthesis